Nucleotide Metabolism in an organism or community that the file does not name
Subsystem of MegaModel for ASV00289;seqs=86263;samples=412 from 1 members (ModelSEED/MicrobiomeNotebooks), a genome-scale metabolic model of an organism or community that the file does not name. It holds 3 reactions and 3 genes.
The model file names no subsystems; reactions are grouped by the subsystem or pathway that their identifiers have in BiGG, VMH, KEGG or MetaCyc, so a group may be only a fragment of its pathway.

reaction | equation | compartment | EC | gene rule | PMID
adenylate kinase (Inorganic triphosphate) | triphosphate(5-) + AMP <-> ADP + Diphosphate | cytosol | 2.7.4.3 | BBD37_RS09780 | -
Phosphoribosylaminoimidazole carboxylase | Bicarbonate + 5-amino-1-(5-phospho-D-ribosyl)imidazole + ATP -> 5-amino-1-(5-phospho-D-ribosyl)imidazole-4-carboxylate + ADP + proton + hydrogenphosphate | cytosol | 4.1.1.21 | BBD37_RS01880 and unknown gene | -
CTP Synthase (NH3) | UTP + ATP + Ammonium -> ADP + CTP + 2 proton + hydrogenphosphate | cytosol | 6.3.4.2 | BBD37_RS05735 | -

Genes: BBD37_RS09780, BBD37_RS01880, BBD37_RS05735